# Arginine biosynthesis - Helicobacter pylori Gambia94/24
KEGG pathway heg00220
Organism: Helicobacter pylori Gambia94/24 (Prokaryotes > Bacteria > Campylobacterota > Helicobacter)
Projected from a reference pathway through KEGG orthologs, so not all of it need apply to this organism.
Class: Metabolism > Amino acid metabolism

Reactions:
  Ammonia => L-Glutamine. ATP + L-Glutamate + Ammonia <=> ADP + Orthophosphate + L-Glutamine (R00253, EC 6.3.1.2). Catalysed by glutamine synthetase: HPGAM_02615.
  L-Glutamine => Carbamoyl phosphate. 2 ATP + L-Glutamine + HCO3- + H2O <=> 2 ADP + Orthophosphate + L-Glutamate + Carbamoyl phosphate (R00575, EC 6.3.5.5). Catalysed by carbamoyl-phosphate synthase large subunit: carB (HPGAM_04745); carbamoyl-phosphate synthase small subunit: HPGAM_06390.
  L-Arginine => L-Ornithine + Urea. L-Arginine + H2O <=> L-Ornithine + Urea (R00551, EC 3.5.3.1). Catalysed by arginase: HPGAM_08125.
  L-Glutamate <=> Ammonia. L-Glutamate + NADP+ + H2O <=> 2-Oxoglutarate + Ammonia + NADPH + H+ (R00248, EC 1.4.1.4). Catalysed by glutamate dehydrogenase (NADP+): HPGAM_05515.
  L-Glutamine => Ammonia. L-Glutamine + H2O <=> L-Glutamate + Ammonia (R00256, EC 6.3.5.5). Catalysed by carbamoyl-phosphate synthase large subunit: carB; carbamoyl-phosphate synthase small subunit: HPGAM_06390.
  Urea => Ammonia + HCO3-. Urea + 2 H2O <=> HCO3- + 2 Ammonia (R13420, EC 3.5.1.5). Catalysed by urease subunit alpha: ureB (HPGAM_00390); urease subunit gamma/beta: HPGAM_00395.
  2-Oxoglutarate => L-Glutamate. L-Aspartate + 2-Oxoglutarate <=> Oxaloacetate + L-Glutamate (R00355, EC 2.6.1.1). Catalysed by aspartate aminotransferase: HPGAM_03475.
